A KEGG organism pathway
Organism: Chlamydia trachomatis F/SW4 (Prokaryotes > Bacteria > Chlamydiota > Chlamydia)
Genes are placed on KEGG's reference pathway by orthology. The organism may not use every step.

## Reactions
  Nicotinate D-ribonucleotide => Nicotinate D-ribonucleoside. Nicotinate D-ribonucleotide + H2O <=> Nicotinate D-ribonucleoside + Orthophosphate (R03346, EC 3.1.3.5). Catalysed by 5'/3'-nucleotidase: surE (FSW4_2191).
  Nicotinamide D-ribonucleotide => Nicotinamide-beta-riboside. Nicotinamide D-ribonucleotide + H2O <=> Nicotinamide-beta-riboside + Orthophosphate (R02323, EC 3.1.3.5). Catalysed by 5'/3'-nucleotidase: surE.

Name of this pathway: Nicotinate and nicotinamide metabolism - Chlamydia trachomatis F/SW4
KEGG pathway cfs00760
Class: Metabolism > Metabolism of cofactors and vitamins
